One subsystem of EMBL GEMs Treponema succinifaciens DSM 2489, a genome-scale metabolic model of Treponema succinifaciens DSM 2489: 5 reactions.
The model file names no subsystems; reactions are grouped by the subsystem or pathway that their identifiers have in BiGG, VMH, KEGG or MetaCyc, so a group may be only a fragment of its pathway.

1. Palmitoyl CoA desaturase  n C160CoA   n C161CoA, EC 1.14.19.1
   H+ + NADPH + O2 + Palmitoyl-CoA (n-C16:0CoA) → 2 H2O + Hexadecenoyl-CoA (n-C16:1CoA) + NADP+  (cytosol)

2. FAO10
   ATP + 9 CoA + 7 FAD + 8 H2O + 8 NAD+ + Octadecenoate (n-C18:1) → 9 Acetyl-CoA + AMP + 7 FADH2 + 8 H+ + 8 NADH + Diphosphate  (cytosol)

3. PLIPA1E160, EC 3.1.1.32
   H2O + Phosphatidylethanolamine (dihexadecanoyl, n-C16:0) → 2-Acyl-sn-glycero-3-phosphoethanolamine (n-C16:0) + H+ + Hexadecanoate (n-C16:0)  (cytosol)

4. PLIPA1E180, EC 3.1.1.32
   H2O + Phosphatidylethanolamine (dioctadecanoyl, n-C18:0) → 2-Acyl-sn-glycero-3-phosphoethanolamine (n-C18:0) + H+ + Octadecanoate (n-C18:0)  (cytosol)

5. FAS200
   3 H+ + Malonyl-CoA + 2 NADPH + Octadecanoate (n-C18:0) → CO2 + CoA + H2O + 2 NADP+ + Arachidic acid  (cytosol)

Subsystem: Fatty Acid Metabolism